One subsystem of Model Exported from COBRA Toolbox (emilpaulitz/PCM), a genome-scale metabolic model of an organism or community that the file does not name: 5926 reactions and 125 genes (part 150 of 223).

reaction | equation | compartment | EC | gene rule | PMID
photosystem II | 2 H2O, water [chloroplast] + 4 H+, proton [chloroplast] + 4 Photon [chloroplast] + 2 Plastoquinone-9 [chloroplast] + 0.00847227 prot_G00024 [chloroplast] + 0.00585607 prot_G00137 [chloroplast] + 0.00852701 prot_G00232 [chloroplast] + 0.0043989 prot_G00284 [chloroplast] + 0.00411388 prot_G00503 [chloroplast] + 0.00354605 prot_G00579 [chloroplast] + 0.0105973 prot_G00800 [chloroplast] + 0.00334461 prot_G00816 [chloroplast] + 0.00747528 prot_G01199 [chloroplast] + 0.0033811 prot_G01636 [chloroplast] + 0.0170967 prot_G01639 [chloroplast] + 0.0266649 prot_G01698 [chloroplast] + 0.0118793 prot_G01761 [chloroplast] + 0.0144323 prot_P56761 [chloroplast] + 0.00342562 prot_P56779 [chloroplast] + 0.00150243 prot_P56781 [chloroplast] + 0.0025454 prot_P56782 [chloroplast] + 0.00239724 prot_P56790 [chloroplast] + 0.00163125 prot_P60129 [chloroplast] + 0.00139477 prot_P61839 [chloroplast] + 0.00161446 prot_P62095 [chloroplast] + 0.00152104 prot_P62100 [chloroplast] + 0.00138054 prot_P62109 [chloroplast] + 0.00172321 prot_P62113 [chloroplast] => O2, oxygen [chloroplast] + 4 H+, proton [thylakoidLumen] + 2 Plastoquinol-9 [chloroplast] | several | 1.10.3.9 | ATTanz_1_CG10540 and ATTanz_1_CG10930 and ATTanz_1_CG11040 and ATTanz_1_CG12230 and ATTanz_1_1G15490 and ATTanz_1_1G42390 and ATTanz_1_1G59910 and ATTanz_1_1G70640 and ATTanz_1_2G14190 and ATTanz_1_2G29960 and ATTanz_1_3G30260 and ATTanz_1_3G46540 and ATTanz_1_4G14150 and AtCg00070 and AtCg00080 and AtCg00220 and AtCg00270 and AtCg00300 and AtCg00550 and AtCg00560 and AtCg00570 and AtCg00580 and AtCg00690 and AtCg00700 | -
photosystem II | 2 H2O, water [chloroplast] + 4 H+, proton [chloroplast] + 4 Photon [chloroplast] + 2 Plastoquinone-9 [chloroplast] + 0.00847227 prot_G00024 [chloroplast] + 0.00585607 prot_G00137 [chloroplast] + 0.00852701 prot_G00232 [chloroplast] + 0.0043989 prot_G00284 [chloroplast] + 0.00411388 prot_G00503 [chloroplast] + 0.00354605 prot_G00579 [chloroplast] + 0.0105973 prot_G00800 [chloroplast] + 0.00334461 prot_G00816 [chloroplast] + 0.00747528 prot_G01199 [chloroplast] + 0.0170967 prot_G01601 [chloroplast] + 0.0033811 prot_G01636 [chloroplast] + 0.0118793 prot_G01761 [chloroplast] + 0.014829 prot_G01779 [chloroplast] + 0.0144323 prot_P56761 [chloroplast] + 0.00342562 prot_P56779 [chloroplast] + 0.00150243 prot_P56781 [chloroplast] + 0.0025454 prot_P56782 [chloroplast] + 0.00239724 prot_P56790 [chloroplast] + 0.00163125 prot_P60129 [chloroplast] + 0.00139477 prot_P61839 [chloroplast] + 0.00161446 prot_P62095 [chloroplast] + 0.00152104 prot_P62100 [chloroplast] + 0.00138054 prot_P62109 [chloroplast] + 0.00172321 prot_P62113 [chloroplast] => O2, oxygen [chloroplast] + 4 H+, proton [thylakoidLumen] + 2 Plastoquinol-9 [chloroplast] | several | 1.10.3.9 | ATTanz_1_CG10430 and ATTanz_1_CG11030 and ATTanz_1_CG11040 and ATTanz_1_CG12230 and ATTanz_1_1G15490 and ATTanz_1_1G42390 and ATTanz_1_1G59910 and ATTanz_1_1G70640 and ATTanz_1_2G14190 and ATTanz_1_2G29960 and ATTanz_1_3G30260 and ATTanz_1_3G46540 and ATTanz_1_4G14150 and AtCg00070 and AtCg00080 and AtCg00220 and AtCg00270 and AtCg00300 and AtCg00550 and AtCg00560 and AtCg00570 and AtCg00580 and AtCg00690 and AtCg00700 | -
photosystem II | 2 H2O, water [chloroplast] + 4 H+, proton [chloroplast] + 4 Photon [chloroplast] + 2 Plastoquinone-9 [chloroplast] + 0.00847227 prot_G00024 [chloroplast] + 0.00585607 prot_G00137 [chloroplast] + 0.00852701 prot_G00232 [chloroplast] + 0.0043989 prot_G00284 [chloroplast] + 0.00411388 prot_G00503 [chloroplast] + 0.00354605 prot_G00579 [chloroplast] + 0.0105973 prot_G00800 [chloroplast] + 0.00334461 prot_G00816 [chloroplast] + 0.00747528 prot_G01199 [chloroplast] + 0.0162694 prot_G01576 [chloroplast] + 0.0266649 prot_G01619 [chloroplast] + 0.0033811 prot_G01664 [chloroplast] + 0.0118793 prot_G01761 [chloroplast] + 0.0144323 prot_P56761 [chloroplast] + 0.00342562 prot_P56779 [chloroplast] + 0.00150243 prot_P56781 [chloroplast] + 0.0025454 prot_P56782 [chloroplast] + 0.00239724 prot_P56790 [chloroplast] + 0.00163125 prot_P60129 [chloroplast] + 0.00139477 prot_P61839 [chloroplast] + 0.00161446 prot_P62095 [chloroplast] + 0.00152104 prot_P62100 [chloroplast] + 0.00138054 prot_P62109 [chloroplast] + 0.00172321 prot_P62113 [chloroplast] => O2, oxygen [chloroplast] + 4 H+, proton [thylakoidLumen] + 2 Plastoquinol-9 [chloroplast] | several | 1.10.3.9 | ATTanz_1_CG10500 and ATTanz_1_CG10730 and ATTanz_1_CG11260 and ATTanz_1_CG12230 and ATTanz_1_1G15490 and ATTanz_1_1G42390 and ATTanz_1_1G59910 and ATTanz_1_1G70640 and ATTanz_1_2G14190 and ATTanz_1_2G29960 and ATTanz_1_3G30260 and ATTanz_1_3G46540 and ATTanz_1_4G14150 and AtCg00070 and AtCg00080 and AtCg00220 and AtCg00270 and AtCg00300 and AtCg00550 and AtCg00560 and AtCg00570 and AtCg00580 and AtCg00690 and AtCg00700 | -
photosystem II | 2 H2O, water [chloroplast] + 4 H+, proton [chloroplast] + 4 Photon [chloroplast] + 2 Plastoquinone-9 [chloroplast] + 0.00847227 prot_G00024 [chloroplast] + 0.00585607 prot_G00137 [chloroplast] + 0.00852701 prot_G00232 [chloroplast] + 0.0043989 prot_G00284 [chloroplast] + 0.00411388 prot_G00503 [chloroplast] + 0.00354605 prot_G00579 [chloroplast] + 0.0105973 prot_G00800 [chloroplast] + 0.00334461 prot_G00816 [chloroplast] + 0.00747528 prot_G01199 [chloroplast] + 0.0162694 prot_G01576 [chloroplast] + 0.0266649 prot_G01696 [chloroplast] + 0.0033811 prot_G01740 [chloroplast] + 0.0118793 prot_G01761 [chloroplast] + 0.0144323 prot_P56761 [chloroplast] + 0.00342562 prot_P56779 [chloroplast] + 0.00150243 prot_P56781 [chloroplast] + 0.0025454 prot_P56782 [chloroplast] + 0.00239724 prot_P56790 [chloroplast] + 0.00163125 prot_P60129 [chloroplast] + 0.00139477 prot_P61839 [chloroplast] + 0.00161446 prot_P62095 [chloroplast] + 0.00152104 prot_P62100 [chloroplast] + 0.00138054 prot_P62109 [chloroplast] + 0.00172321 prot_P62113 [chloroplast] => O2, oxygen [chloroplast] + 4 H+, proton [thylakoidLumen] + 2 Plastoquinol-9 [chloroplast] | several | 1.10.3.9 | ATTanz_1_CG10590 and ATTanz_1_CG10730 and ATTanz_1_CG11160 and ATTanz_1_CG12230 and ATTanz_1_1G15490 and ATTanz_1_1G42390 and ATTanz_1_1G59910 and ATTanz_1_1G70640 and ATTanz_1_2G14190 and ATTanz_1_2G29960 and ATTanz_1_3G30260 and ATTanz_1_3G46540 and ATTanz_1_4G14150 and AtCg00070 and AtCg00080 and AtCg00220 and AtCg00270 and AtCg00300 and AtCg00550 and AtCg00560 and AtCg00570 and AtCg00580 and AtCg00690 and AtCg00700 | -
photosystem II | 2 H2O, water [chloroplast] + 4 H+, proton [chloroplast] + 4 Photon [chloroplast] + 2 Plastoquinone-9 [chloroplast] + 0.00847227 prot_G00024 [chloroplast] + 0.00585607 prot_G00137 [chloroplast] + 0.00852701 prot_G00232 [chloroplast] + 0.0043989 prot_G00284 [chloroplast] + 0.00411388 prot_G00503 [chloroplast] + 0.00354605 prot_G00579 [chloroplast] + 0.0105973 prot_G00800 [chloroplast] + 0.00334461 prot_G00816 [chloroplast] + 0.00747528 prot_G01199 [chloroplast] + 0.0033811 prot_G01568 [chloroplast] + 0.0170967 prot_G01601 [chloroplast] + 0.0266649 prot_G01619 [chloroplast] + 0.0118793 prot_G01761 [chloroplast] + 0.0144323 prot_P56761 [chloroplast] + 0.00342562 prot_P56779 [chloroplast] + 0.00150243 prot_P56781 [chloroplast] + 0.0025454 prot_P56782 [chloroplast] + 0.00239724 prot_P56790 [chloroplast] + 0.00163125 prot_P60129 [chloroplast] + 0.00139477 prot_P61839 [chloroplast] + 0.00161446 prot_P62095 [chloroplast] + 0.00152104 prot_P62100 [chloroplast] + 0.00138054 prot_P62109 [chloroplast] + 0.00172321 prot_P62113 [chloroplast] => O2, oxygen [chloroplast] + 4 H+, proton [thylakoidLumen] + 2 Plastoquinol-9 [chloroplast] | several | 1.10.3.9 | ATTanz_1_CG10500 and ATTanz_1_CG10940 and ATTanz_1_CG11030 and ATTanz_1_CG12230 and ATTanz_1_1G15490 and ATTanz_1_1G42390 and ATTanz_1_1G59910 and ATTanz_1_1G70640 and ATTanz_1_2G14190 and ATTanz_1_2G29960 and ATTanz_1_3G30260 and ATTanz_1_3G46540 and ATTanz_1_4G14150 and AtCg00070 and AtCg00080 and AtCg00220 and AtCg00270 and AtCg00300 and AtCg00550 and AtCg00560 and AtCg00570 and AtCg00580 and AtCg00690 and AtCg00700 | -
photosystem II | 2 H2O, water [chloroplast] + 4 H+, proton [chloroplast] + 4 Photon [chloroplast] + 2 Plastoquinone-9 [chloroplast] + 0.00847227 prot_G00024 [chloroplast] + 0.00585607 prot_G00137 [chloroplast] + 0.00852701 prot_G00232 [chloroplast] + 0.0043989 prot_G00284 [chloroplast] + 0.00411388 prot_G00503 [chloroplast] + 0.00354605 prot_G00579 [chloroplast] + 0.0105973 prot_G00800 [chloroplast] + 0.00334461 prot_G00816 [chloroplast] + 0.00747528 prot_G01199 [chloroplast] + 0.0266649 prot_G01619 [chloroplast] + 0.0033811 prot_G01636 [chloroplast] + 0.0170967 prot_G01639 [chloroplast] + 0.0118793 prot_G01761 [chloroplast] + 0.0144323 prot_P56761 [chloroplast] + 0.00342562 prot_P56779 [chloroplast] + 0.00150243 prot_P56781 [chloroplast] + 0.0025454 prot_P56782 [chloroplast] + 0.00239724 prot_P56790 [chloroplast] + 0.00163125 prot_P60129 [chloroplast] + 0.00139477 prot_P61839 [chloroplast] + 0.00161446 prot_P62095 [chloroplast] + 0.00152104 prot_P62100 [chloroplast] + 0.00138054 prot_P62109 [chloroplast] + 0.00172321 prot_P62113 [chloroplast] => O2, oxygen [chloroplast] + 4 H+, proton [thylakoidLumen] + 2 Plastoquinol-9 [chloroplast] | several | 1.10.3.9 | ATTanz_1_CG10500 and ATTanz_1_CG10930 and ATTanz_1_CG11040 and ATTanz_1_CG12230 and ATTanz_1_1G15490 and ATTanz_1_1G42390 and ATTanz_1_1G59910 and ATTanz_1_1G70640 and ATTanz_1_2G14190 and ATTanz_1_2G29960 and ATTanz_1_3G30260 and ATTanz_1_3G46540 and ATTanz_1_4G14150 and AtCg00070 and AtCg00080 and AtCg00220 and AtCg00270 and AtCg00300 and AtCg00550 and AtCg00560 and AtCg00570 and AtCg00580 and AtCg00690 and AtCg00700 | -
photosystem II | 2 H2O, water [chloroplast] + 4 H+, proton [chloroplast] + 4 Photon [chloroplast] + 2 Plastoquinone-9 [chloroplast] + 0.00847227 prot_G00024 [chloroplast] + 0.00585607 prot_G00137 [chloroplast] + 0.00852701 prot_G00232 [chloroplast] + 0.0043989 prot_G00284 [chloroplast] + 0.00411388 prot_G00503 [chloroplast] + 0.00354605 prot_G00579 [chloroplast] + 0.0105973 prot_G00800 [chloroplast] + 0.00334461 prot_G00816 [chloroplast] + 0.00747528 prot_G01199 [chloroplast] + 0.0033811 prot_G01568 [chloroplast] + 0.0170967 prot_G01639 [chloroplast] + 0.0266649 prot_G01696 [chloroplast] + 0.0118793 prot_G01761 [chloroplast] + 0.0144323 prot_P56761 [chloroplast] + 0.00342562 prot_P56779 [chloroplast] + 0.00150243 prot_P56781 [chloroplast] + 0.0025454 prot_P56782 [chloroplast] + 0.00239724 prot_P56790 [chloroplast] + 0.00163125 prot_P60129 [chloroplast] + 0.00139477 prot_P61839 [chloroplast] + 0.00161446 prot_P62095 [chloroplast] + 0.00152104 prot_P62100 [chloroplast] + 0.00138054 prot_P62109 [chloroplast] + 0.00172321 prot_P62113 [chloroplast] => O2, oxygen [chloroplast] + 4 H+, proton [thylakoidLumen] + 2 Plastoquinol-9 [chloroplast] | several | 1.10.3.9 | ATTanz_1_CG10590 and ATTanz_1_CG10930 and ATTanz_1_CG10940 and ATTanz_1_CG12230 and ATTanz_1_1G15490 and ATTanz_1_1G42390 and ATTanz_1_1G59910 and ATTanz_1_1G70640 and ATTanz_1_2G14190 and ATTanz_1_2G29960 and ATTanz_1_3G30260 and ATTanz_1_3G46540 and ATTanz_1_4G14150 and AtCg00070 and AtCg00080 and AtCg00220 and AtCg00270 and AtCg00300 and AtCg00550 and AtCg00560 and AtCg00570 and AtCg00580 and AtCg00690 and AtCg00700 | -
photosystem II | 2 H2O, water [chloroplast] + 4 H+, proton [chloroplast] + 4 Photon [chloroplast] + 2 Plastoquinone-9 [chloroplast] + 0.00847227 prot_G00024 [chloroplast] + 0.00585607 prot_G00137 [chloroplast] + 0.00852701 prot_G00232 [chloroplast] + 0.0043989 prot_G00284 [chloroplast] + 0.00411388 prot_G00503 [chloroplast] + 0.00354605 prot_G00579 [chloroplast] + 0.0105973 prot_G00800 [chloroplast] + 0.00334461 prot_G00816 [chloroplast] + 0.00747528 prot_G01199 [chloroplast] + 0.0162694 prot_G01576 [chloroplast] + 0.0266649 prot_G01698 [chloroplast] + 0.0033811 prot_G01740 [chloroplast] + 0.0118793 prot_G01761 [chloroplast] + 0.0144323 prot_P56761 [chloroplast] + 0.00342562 prot_P56779 [chloroplast] + 0.00150243 prot_P56781 [chloroplast] + 0.0025454 prot_P56782 [chloroplast] + 0.00239724 prot_P56790 [chloroplast] + 0.00163125 prot_P60129 [chloroplast] + 0.00139477 prot_P61839 [chloroplast] + 0.00161446 prot_P62095 [chloroplast] + 0.00152104 prot_P62100 [chloroplast] + 0.00138054 prot_P62109 [chloroplast] + 0.00172321 prot_P62113 [chloroplast] => O2, oxygen [chloroplast] + 4 H+, proton [thylakoidLumen] + 2 Plastoquinol-9 [chloroplast] | several | 1.10.3.9 | ATTanz_1_CG10540 and ATTanz_1_CG10730 and ATTanz_1_CG11160 and ATTanz_1_CG12230 and ATTanz_1_1G15490 and ATTanz_1_1G42390 and ATTanz_1_1G59910 and ATTanz_1_1G70640 and ATTanz_1_2G14190 and ATTanz_1_2G29960 and ATTanz_1_3G30260 and ATTanz_1_3G46540 and ATTanz_1_4G14150 and AtCg00070 and AtCg00080 and AtCg00220 and AtCg00270 and AtCg00300 and AtCg00550 and AtCg00560 and AtCg00570 and AtCg00580 and AtCg00690 and AtCg00700 | -
photosystem II | 2 H2O, water [chloroplast] + 4 H+, proton [chloroplast] + 4 Photon [chloroplast] + 2 Plastoquinone-9 [chloroplast] + 0.00847227 prot_G00024 [chloroplast] + 0.00585607 prot_G00137 [chloroplast] + 0.00852701 prot_G00232 [chloroplast] + 0.0043989 prot_G00284 [chloroplast] + 0.00411388 prot_G00503 [chloroplast] + 0.00354605 prot_G00579 [chloroplast] + 0.0105973 prot_G00800 [chloroplast] + 0.00334461 prot_G00816 [chloroplast] + 0.00747528 prot_G01199 [chloroplast] + 0.0162694 prot_G01576 [chloroplast] + 0.0033811 prot_G01664 [chloroplast] + 0.0118793 prot_G01761 [chloroplast] + 0.014829 prot_G01779 [chloroplast] + 0.0144323 prot_P56761 [chloroplast] + 0.00342562 prot_P56779 [chloroplast] + 0.00150243 prot_P56781 [chloroplast] + 0.0025454 prot_P56782 [chloroplast] + 0.00239724 prot_P56790 [chloroplast] + 0.00163125 prot_P60129 [chloroplast] + 0.00139477 prot_P61839 [chloroplast] + 0.00161446 prot_P62095 [chloroplast] + 0.00152104 prot_P62100 [chloroplast] + 0.00138054 prot_P62109 [chloroplast] + 0.00172321 prot_P62113 [chloroplast] => O2, oxygen [chloroplast] + 4 H+, proton [thylakoidLumen] + 2 Plastoquinol-9 [chloroplast] | several | 1.10.3.9 | ATTanz_1_CG10430 and ATTanz_1_CG10730 and ATTanz_1_CG11260 and ATTanz_1_CG12230 and ATTanz_1_1G15490 and ATTanz_1_1G42390 and ATTanz_1_1G59910 and ATTanz_1_1G70640 and ATTanz_1_2G14190 and ATTanz_1_2G29960 and ATTanz_1_3G30260 and ATTanz_1_3G46540 and ATTanz_1_4G14150 and AtCg00070 and AtCg00080 and AtCg00220 and AtCg00270 and AtCg00300 and AtCg00550 and AtCg00560 and AtCg00570 and AtCg00580 and AtCg00690 and AtCg00700 | -
photosystem II | 2 H2O, water [chloroplast] + 4 H+, proton [chloroplast] + 4 Photon [chloroplast] + 2 Plastoquinone-9 [chloroplast] + 0.00847227 prot_G00024 [chloroplast] + 0.00585607 prot_G00137 [chloroplast] + 0.00852701 prot_G00232 [chloroplast] + 0.0043989 prot_G00284 [chloroplast] + 0.00411388 prot_G00503 [chloroplast] + 0.00354605 prot_G00579 [chloroplast] + 0.0105973 prot_G00800 [chloroplast] + 0.00334461 prot_G00816 [chloroplast] + 0.00747528 prot_G01199 [chloroplast] + 0.0033811 prot_G01568 [chloroplast] + 0.0170967 prot_G01639 [chloroplast] + 0.0266649 prot_G01698 [chloroplast] + 0.0118793 prot_G01761 [chloroplast] + 0.0144323 prot_P56761 [chloroplast] + 0.00342562 prot_P56779 [chloroplast] + 0.00150243 prot_P56781 [chloroplast] + 0.0025454 prot_P56782 [chloroplast] + 0.00239724 prot_P56790 [chloroplast] + 0.00163125 prot_P60129 [chloroplast] + 0.00139477 prot_P61839 [chloroplast] + 0.00161446 prot_P62095 [chloroplast] + 0.00152104 prot_P62100 [chloroplast] + 0.00138054 prot_P62109 [chloroplast] + 0.00172321 prot_P62113 [chloroplast] => O2, oxygen [chloroplast] + 4 H+, proton [thylakoidLumen] + 2 Plastoquinol-9 [chloroplast] | several | 1.10.3.9 | ATTanz_1_CG10540 and ATTanz_1_CG10930 and ATTanz_1_CG10940 and ATTanz_1_CG12230 and ATTanz_1_1G15490 and ATTanz_1_1G42390 and ATTanz_1_1G59910 and ATTanz_1_1G70640 and ATTanz_1_2G14190 and ATTanz_1_2G29960 and ATTanz_1_3G30260 and ATTanz_1_3G46540 and ATTanz_1_4G14150 and AtCg00070 and AtCg00080 and AtCg00220 and AtCg00270 and AtCg00300 and AtCg00550 and AtCg00560 and AtCg00570 and AtCg00580 and AtCg00690 and AtCg00700 | -
photosystem II | 2 H2O, water [chloroplast] + 4 H+, proton [chloroplast] + 4 Photon [chloroplast] + 2 Plastoquinone-9 [chloroplast] + 0.00847227 prot_G00024 [chloroplast] + 0.00585607 prot_G00137 [chloroplast] + 0.00852701 prot_G00232 [chloroplast] + 0.0043989 prot_G00284 [chloroplast] + 0.00411388 prot_G00503 [chloroplast] + 0.00354605 prot_G00579 [chloroplast] + 0.00334461 prot_G00816 [chloroplast] + 0.00721216 prot_G01079 [chloroplast] + 0.0106338 prot_G01365 [chloroplast] + 0.0118793 prot_G01575 [chloroplast] + 0.0033811 prot_G01684 [chloroplast] + 0.0266649 prot_G01696 [chloroplast] + 0.0170967 prot_G01717 [chloroplast] + 0.0144323 prot_P56761 [chloroplast] + 0.00342562 prot_P56779 [chloroplast] + 0.00150243 prot_P56781 [chloroplast] + 0.0025454 prot_P56782 [chloroplast] + 0.00239724 prot_P56790 [chloroplast] + 0.00163125 prot_P60129 [chloroplast] + 0.00139477 prot_P61839 [chloroplast] + 0.00161446 prot_P62095 [chloroplast] + 0.00152104 prot_P62100 [chloroplast] + 0.00138054 prot_P62109 [chloroplast] + 0.00172321 prot_P62113 [chloroplast] => O2, oxygen [chloroplast] + 4 H+, proton [thylakoidLumen] + 2 Plastoquinol-9 [chloroplast] | several | 1.10.3.9 | ATTanz_1_CG10110 and ATTanz_1_CG10590 and ATTanz_1_CG11150 and ATTanz_1_CG11570 and ATTanz_1_1G15490 and ATTanz_1_1G42390 and ATTanz_1_1G59910 and ATTanz_1_1G70640 and ATTanz_1_2G14190 and ATTanz_1_2G29960 and ATTanz_1_3G30260 and ATTanz_1_4G28350 and ATTanz_1_5G66040 and AtCg00070 and AtCg00080 and AtCg00220 and AtCg00270 and AtCg00300 and AtCg00550 and AtCg00560 and AtCg00570 and AtCg00580 and AtCg00690 and AtCg00700 | -
photosystem II | 2 H2O, water [chloroplast] + 4 H+, proton [chloroplast] + 4 Photon [chloroplast] + 2 Plastoquinone-9 [chloroplast] + 0.00847227 prot_G00024 [chloroplast] + 0.00585607 prot_G00137 [chloroplast] + 0.00852701 prot_G00232 [chloroplast] + 0.0043989 prot_G00284 [chloroplast] + 0.00411388 prot_G00503 [chloroplast] + 0.00354605 prot_G00579 [chloroplast] + 0.0105973 prot_G00800 [chloroplast] + 0.00334461 prot_G00816 [chloroplast] + 0.00747528 prot_G01199 [chloroplast] + 0.0033811 prot_G01568 [chloroplast] + 0.0170967 prot_G01601 [chloroplast] + 0.0118793 prot_G01761 [chloroplast] + 0.014829 prot_G01779 [chloroplast] + 0.0144323 prot_P56761 [chloroplast] + 0.00342562 prot_P56779 [chloroplast] + 0.00150243 prot_P56781 [chloroplast] + 0.0025454 prot_P56782 [chloroplast] + 0.00239724 prot_P56790 [chloroplast] + 0.00163125 prot_P60129 [chloroplast] + 0.00139477 prot_P61839 [chloroplast] + 0.00161446 prot_P62095 [chloroplast] + 0.00152104 prot_P62100 [chloroplast] + 0.00138054 prot_P62109 [chloroplast] + 0.00172321 prot_P62113 [chloroplast] => O2, oxygen [chloroplast] + 4 H+, proton [thylakoidLumen] + 2 Plastoquinol-9 [chloroplast] | several | 1.10.3.9 | ATTanz_1_CG10430 and ATTanz_1_CG10940 and ATTanz_1_CG11030 and ATTanz_1_CG12230 and ATTanz_1_1G15490 and ATTanz_1_1G42390 and ATTanz_1_1G59910 and ATTanz_1_1G70640 and ATTanz_1_2G14190 and ATTanz_1_2G29960 and ATTanz_1_3G30260 and ATTanz_1_3G46540 and ATTanz_1_4G14150 and AtCg00070 and AtCg00080 and AtCg00220 and AtCg00270 and AtCg00300 and AtCg00550 and AtCg00560 and AtCg00570 and AtCg00580 and AtCg00690 and AtCg00700 | -
photosystem II | 2 H2O, water [chloroplast] + 4 H+, proton [chloroplast] + 4 Photon [chloroplast] + 2 Plastoquinone-9 [chloroplast] + 0.00847227 prot_G00024 [chloroplast] + 0.00585607 prot_G00137 [chloroplast] + 0.00852701 prot_G00232 [chloroplast] + 0.0043989 prot_G00284 [chloroplast] + 0.00411388 prot_G00503 [chloroplast] + 0.00354605 prot_G00579 [chloroplast] + 0.0105973 prot_G00800 [chloroplast] + 0.00334461 prot_G00816 [chloroplast] + 0.00747528 prot_G01199 [chloroplast] + 0.0033811 prot_G01636 [chloroplast] + 0.0170967 prot_G01639 [chloroplast] + 0.0118793 prot_G01761 [chloroplast] + 0.014829 prot_G01779 [chloroplast] + 0.0144323 prot_P56761 [chloroplast] + 0.00342562 prot_P56779 [chloroplast] + 0.00150243 prot_P56781 [chloroplast] + 0.0025454 prot_P56782 [chloroplast] + 0.00239724 prot_P56790 [chloroplast] + 0.00163125 prot_P60129 [chloroplast] + 0.00139477 prot_P61839 [chloroplast] + 0.00161446 prot_P62095 [chloroplast] + 0.00152104 prot_P62100 [chloroplast] + 0.00138054 prot_P62109 [chloroplast] + 0.00172321 prot_P62113 [chloroplast] => O2, oxygen [chloroplast] + 4 H+, proton [thylakoidLumen] + 2 Plastoquinol-9 [chloroplast] | several | 1.10.3.9 | ATTanz_1_CG10430 and ATTanz_1_CG10930 and ATTanz_1_CG11040 and ATTanz_1_CG12230 and ATTanz_1_1G15490 and ATTanz_1_1G42390 and ATTanz_1_1G59910 and ATTanz_1_1G70640 and ATTanz_1_2G14190 and ATTanz_1_2G29960 and ATTanz_1_3G30260 and ATTanz_1_3G46540 and ATTanz_1_4G14150 and AtCg00070 and AtCg00080 and AtCg00220 and AtCg00270 and AtCg00300 and AtCg00550 and AtCg00560 and AtCg00570 and AtCg00580 and AtCg00690 and AtCg00700 | -
photosystem II | 2 H2O, water [chloroplast] + 4 H+, proton [chloroplast] + 4 Photon [chloroplast] + 2 Plastoquinone-9 [chloroplast] + 0.00847227 prot_G00024 [chloroplast] + 0.00585607 prot_G00137 [chloroplast] + 0.00852701 prot_G00232 [chloroplast] + 0.0043989 prot_G00284 [chloroplast] + 0.00411388 prot_G00503 [chloroplast] + 0.00354605 prot_G00579 [chloroplast] + 0.0105973 prot_G00800 [chloroplast] + 0.00334461 prot_G00816 [chloroplast] + 0.00747528 prot_G01199 [chloroplast] + 0.0162694 prot_G01576 [chloroplast] + 0.0266649 prot_G01619 [chloroplast] + 0.0033811 prot_G01740 [chloroplast] + 0.0118793 prot_G01761 [chloroplast] + 0.0144323 prot_P56761 [chloroplast] + 0.00342562 prot_P56779 [chloroplast] + 0.00150243 prot_P56781 [chloroplast] + 0.0025454 prot_P56782 [chloroplast] + 0.00239724 prot_P56790 [chloroplast] + 0.00163125 prot_P60129 [chloroplast] + 0.00139477 prot_P61839 [chloroplast] + 0.00161446 prot_P62095 [chloroplast] + 0.00152104 prot_P62100 [chloroplast] + 0.00138054 prot_P62109 [chloroplast] + 0.00172321 prot_P62113 [chloroplast] => O2, oxygen [chloroplast] + 4 H+, proton [thylakoidLumen] + 2 Plastoquinol-9 [chloroplast] | several | 1.10.3.9 | ATTanz_1_CG10500 and ATTanz_1_CG10730 and ATTanz_1_CG11160 and ATTanz_1_CG12230 and ATTanz_1_1G15490 and ATTanz_1_1G42390 and ATTanz_1_1G59910 and ATTanz_1_1G70640 and ATTanz_1_2G14190 and ATTanz_1_2G29960 and ATTanz_1_3G30260 and ATTanz_1_3G46540 and ATTanz_1_4G14150 and AtCg00070 and AtCg00080 and AtCg00220 and AtCg00270 and AtCg00300 and AtCg00550 and AtCg00560 and AtCg00570 and AtCg00580 and AtCg00690 and AtCg00700 | -
photosystem II | 2 H2O, water [chloroplast] + 4 H+, proton [chloroplast] + 4 Photon [chloroplast] + 2 Plastoquinone-9 [chloroplast] + 0.00847227 prot_G00024 [chloroplast] + 0.00585607 prot_G00137 [chloroplast] + 0.00852701 prot_G00232 [chloroplast] + 0.0043989 prot_G00284 [chloroplast] + 0.00411388 prot_G00503 [chloroplast] + 0.00354605 prot_G00579 [chloroplast] + 0.0105973 prot_G00800 [chloroplast] + 0.00334461 prot_G00816 [chloroplast] + 0.00747528 prot_G01199 [chloroplast] + 0.0033811 prot_G01568 [chloroplast] + 0.0266649 prot_G01619 [chloroplast] + 0.0170967 prot_G01639 [chloroplast] + 0.0118793 prot_G01761 [chloroplast] + 0.0144323 prot_P56761 [chloroplast] + 0.00342562 prot_P56779 [chloroplast] + 0.00150243 prot_P56781 [chloroplast] + 0.0025454 prot_P56782 [chloroplast] + 0.00239724 prot_P56790 [chloroplast] + 0.00163125 prot_P60129 [chloroplast] + 0.00139477 prot_P61839 [chloroplast] + 0.00161446 prot_P62095 [chloroplast] + 0.00152104 prot_P62100 [chloroplast] + 0.00138054 prot_P62109 [chloroplast] + 0.00172321 prot_P62113 [chloroplast] => O2, oxygen [chloroplast] + 4 H+, proton [thylakoidLumen] + 2 Plastoquinol-9 [chloroplast] | several | 1.10.3.9 | ATTanz_1_CG10500 and ATTanz_1_CG10930 and ATTanz_1_CG10940 and ATTanz_1_CG12230 and ATTanz_1_1G15490 and ATTanz_1_1G42390 and ATTanz_1_1G59910 and ATTanz_1_1G70640 and ATTanz_1_2G14190 and ATTanz_1_2G29960 and ATTanz_1_3G30260 and ATTanz_1_3G46540 and ATTanz_1_4G14150 and AtCg00070 and AtCg00080 and AtCg00220 and AtCg00270 and AtCg00300 and AtCg00550 and AtCg00560 and AtCg00570 and AtCg00580 and AtCg00690 and AtCg00700 | -
photosystem II | 2 H2O, water [chloroplast] + 4 H+, proton [chloroplast] + 4 Photon [chloroplast] + 2 Plastoquinone-9 [chloroplast] + 0.00847227 prot_G00024 [chloroplast] + 0.00585607 prot_G00137 [chloroplast] + 0.00852701 prot_G00232 [chloroplast] + 0.0043989 prot_G00284 [chloroplast] + 0.00411388 prot_G00503 [chloroplast] + 0.00354605 prot_G00579 [chloroplast] + 0.0105973 prot_G00800 [chloroplast] + 0.00334461 prot_G00816 [chloroplast] + 0.00747528 prot_G01199 [chloroplast] + 0.0162694 prot_G01576 [chloroplast] + 0.0033811 prot_G01636 [chloroplast] + 0.0266649 prot_G01696 [chloroplast] + 0.0118793 prot_G01761 [chloroplast] + 0.0144323 prot_P56761 [chloroplast] + 0.00342562 prot_P56779 [chloroplast] + 0.00150243 prot_P56781 [chloroplast] + 0.0025454 prot_P56782 [chloroplast] + 0.00239724 prot_P56790 [chloroplast] + 0.00163125 prot_P60129 [chloroplast] + 0.00139477 prot_P61839 [chloroplast] + 0.00161446 prot_P62095 [chloroplast] + 0.00152104 prot_P62100 [chloroplast] + 0.00138054 prot_P62109 [chloroplast] + 0.00172321 prot_P62113 [chloroplast] => O2, oxygen [chloroplast] + 4 H+, proton [thylakoidLumen] + 2 Plastoquinol-9 [chloroplast] | several | 1.10.3.9 | ATTanz_1_CG10590 and ATTanz_1_CG10730 and ATTanz_1_CG11040 and ATTanz_1_CG12230 and ATTanz_1_1G15490 and ATTanz_1_1G42390 and ATTanz_1_1G59910 and ATTanz_1_1G70640 and ATTanz_1_2G14190 and ATTanz_1_2G29960 and ATTanz_1_3G30260 and ATTanz_1_3G46540 and ATTanz_1_4G14150 and AtCg00070 and AtCg00080 and AtCg00220 and AtCg00270 and AtCg00300 and AtCg00550 and AtCg00560 and AtCg00570 and AtCg00580 and AtCg00690 and AtCg00700 | -
photosystem II | 2 H2O, water [chloroplast] + 4 H+, proton [chloroplast] + 4 Photon [chloroplast] + 2 Plastoquinone-9 [chloroplast] + 0.00847227 prot_G00024 [chloroplast] + 0.00585607 prot_G00137 [chloroplast] + 0.00852701 prot_G00232 [chloroplast] + 0.0043989 prot_G00284 [chloroplast] + 0.00411388 prot_G00503 [chloroplast] + 0.00354605 prot_G00579 [chloroplast] + 0.0105973 prot_G00800 [chloroplast] + 0.00334461 prot_G00816 [chloroplast] + 0.00747528 prot_G01199 [chloroplast] + 0.0162694 prot_G01576 [chloroplast] + 0.0033811 prot_G01740 [chloroplast] + 0.0118793 prot_G01761 [chloroplast] + 0.014829 prot_G01779 [chloroplast] + 0.0144323 prot_P56761 [chloroplast] + 0.00342562 prot_P56779 [chloroplast] + 0.00150243 prot_P56781 [chloroplast] + 0.0025454 prot_P56782 [chloroplast] + 0.00239724 prot_P56790 [chloroplast] + 0.00163125 prot_P60129 [chloroplast] + 0.00139477 prot_P61839 [chloroplast] + 0.00161446 prot_P62095 [chloroplast] + 0.00152104 prot_P62100 [chloroplast] + 0.00138054 prot_P62109 [chloroplast] + 0.00172321 prot_P62113 [chloroplast] => O2, oxygen [chloroplast] + 4 H+, proton [thylakoidLumen] + 2 Plastoquinol-9 [chloroplast] | several | 1.10.3.9 | ATTanz_1_CG10430 and ATTanz_1_CG10730 and ATTanz_1_CG11160 and ATTanz_1_CG12230 and ATTanz_1_1G15490 and ATTanz_1_1G42390 and ATTanz_1_1G59910 and ATTanz_1_1G70640 and ATTanz_1_2G14190 and ATTanz_1_2G29960 and ATTanz_1_3G30260 and ATTanz_1_3G46540 and ATTanz_1_4G14150 and AtCg00070 and AtCg00080 and AtCg00220 and AtCg00270 and AtCg00300 and AtCg00550 and AtCg00560 and AtCg00570 and AtCg00580 and AtCg00690 and AtCg00700 | -
photosystem II | 2 H2O, water [chloroplast] + 4 H+, proton [chloroplast] + 4 Photon [chloroplast] + 2 Plastoquinone-9 [chloroplast] + 0.00847227 prot_G00024 [chloroplast] + 0.00585607 prot_G00137 [chloroplast] + 0.00852701 prot_G00232 [chloroplast] + 0.0043989 prot_G00284 [chloroplast] + 0.00411388 prot_G00503 [chloroplast] + 0.00354605 prot_G00579 [chloroplast] + 0.0105973 prot_G00800 [chloroplast] + 0.00334461 prot_G00816 [chloroplast] + 0.00747528 prot_G01199 [chloroplast] + 0.0162694 prot_G01576 [chloroplast] + 0.0033811 prot_G01636 [chloroplast] + 0.0266649 prot_G01698 [chloroplast] + 0.0118793 prot_G01761 [chloroplast] + 0.0144323 prot_P56761 [chloroplast] + 0.00342562 prot_P56779 [chloroplast] + 0.00150243 prot_P56781 [chloroplast] + 0.0025454 prot_P56782 [chloroplast] + 0.00239724 prot_P56790 [chloroplast] + 0.00163125 prot_P60129 [chloroplast] + 0.00139477 prot_P61839 [chloroplast] + 0.00161446 prot_P62095 [chloroplast] + 0.00152104 prot_P62100 [chloroplast] + 0.00138054 prot_P62109 [chloroplast] + 0.00172321 prot_P62113 [chloroplast] => O2, oxygen [chloroplast] + 4 H+, proton [thylakoidLumen] + 2 Plastoquinol-9 [chloroplast] | several | 1.10.3.9 | ATTanz_1_CG10540 and ATTanz_1_CG10730 and ATTanz_1_CG11040 and ATTanz_1_CG12230 and ATTanz_1_1G15490 and ATTanz_1_1G42390 and ATTanz_1_1G59910 and ATTanz_1_1G70640 and ATTanz_1_2G14190 and ATTanz_1_2G29960 and ATTanz_1_3G30260 and ATTanz_1_3G46540 and ATTanz_1_4G14150 and AtCg00070 and AtCg00080 and AtCg00220 and AtCg00270 and AtCg00300 and AtCg00550 and AtCg00560 and AtCg00570 and AtCg00580 and AtCg00690 and AtCg00700 | -
photosystem II | 2 H2O, water [chloroplast] + 4 H+, proton [chloroplast] + 4 Photon [chloroplast] + 2 Plastoquinone-9 [chloroplast] + 0.00847227 prot_G00024 [chloroplast] + 0.00585607 prot_G00137 [chloroplast] + 0.00852701 prot_G00232 [chloroplast] + 0.0043989 prot_G00284 [chloroplast] + 0.00411388 prot_G00503 [chloroplast] + 0.00354605 prot_G00579 [chloroplast] + 0.0105973 prot_G00800 [chloroplast] + 0.00334461 prot_G00816 [chloroplast] + 0.00747528 prot_G01199 [chloroplast] + 0.0033811 prot_G01568 [chloroplast] + 0.0170967 prot_G01639 [chloroplast] + 0.0118793 prot_G01761 [chloroplast] + 0.014829 prot_G01779 [chloroplast] + 0.0144323 prot_P56761 [chloroplast] + 0.00342562 prot_P56779 [chloroplast] + 0.00150243 prot_P56781 [chloroplast] + 0.0025454 prot_P56782 [chloroplast] + 0.00239724 prot_P56790 [chloroplast] + 0.00163125 prot_P60129 [chloroplast] + 0.00139477 prot_P61839 [chloroplast] + 0.00161446 prot_P62095 [chloroplast] + 0.00152104 prot_P62100 [chloroplast] + 0.00138054 prot_P62109 [chloroplast] + 0.00172321 prot_P62113 [chloroplast] => O2, oxygen [chloroplast] + 4 H+, proton [thylakoidLumen] + 2 Plastoquinol-9 [chloroplast] | several | 1.10.3.9 | ATTanz_1_CG10430 and ATTanz_1_CG10930 and ATTanz_1_CG10940 and ATTanz_1_CG12230 and ATTanz_1_1G15490 and ATTanz_1_1G42390 and ATTanz_1_1G59910 and ATTanz_1_1G70640 and ATTanz_1_2G14190 and ATTanz_1_2G29960 and ATTanz_1_3G30260 and ATTanz_1_3G46540 and ATTanz_1_4G14150 and AtCg00070 and AtCg00080 and AtCg00220 and AtCg00270 and AtCg00300 and AtCg00550 and AtCg00560 and AtCg00570 and AtCg00580 and AtCg00690 and AtCg00700 | -
photosystem II | 2 H2O, water [chloroplast] + 4 H+, proton [chloroplast] + 4 Photon [chloroplast] + 2 Plastoquinone-9 [chloroplast] + 0.00847227 prot_G00024 [chloroplast] + 0.00585607 prot_G00137 [chloroplast] + 0.00852701 prot_G00232 [chloroplast] + 0.0043989 prot_G00284 [chloroplast] + 0.00411388 prot_G00503 [chloroplast] + 0.00354605 prot_G00579 [chloroplast] + 0.0105973 prot_G00800 [chloroplast] + 0.00334461 prot_G00816 [chloroplast] + 0.00747528 prot_G01199 [chloroplast] + 0.0162694 prot_G01576 [chloroplast] + 0.0266649 prot_G01619 [chloroplast] + 0.0033811 prot_G01636 [chloroplast] + 0.0118793 prot_G01761 [chloroplast] + 0.0144323 prot_P56761 [chloroplast] + 0.00342562 prot_P56779 [chloroplast] + 0.00150243 prot_P56781 [chloroplast] + 0.0025454 prot_P56782 [chloroplast] + 0.00239724 prot_P56790 [chloroplast] + 0.00163125 prot_P60129 [chloroplast] + 0.00139477 prot_P61839 [chloroplast] + 0.00161446 prot_P62095 [chloroplast] + 0.00152104 prot_P62100 [chloroplast] + 0.00138054 prot_P62109 [chloroplast] + 0.00172321 prot_P62113 [chloroplast] => O2, oxygen [chloroplast] + 4 H+, proton [thylakoidLumen] + 2 Plastoquinol-9 [chloroplast] | several | 1.10.3.9 | ATTanz_1_CG10500 and ATTanz_1_CG10730 and ATTanz_1_CG11040 and ATTanz_1_CG12230 and ATTanz_1_1G15490 and ATTanz_1_1G42390 and ATTanz_1_1G59910 and ATTanz_1_1G70640 and ATTanz_1_2G14190 and ATTanz_1_2G29960 and ATTanz_1_3G30260 and ATTanz_1_3G46540 and ATTanz_1_4G14150 and AtCg00070 and AtCg00080 and AtCg00220 and AtCg00270 and AtCg00300 and AtCg00550 and AtCg00560 and AtCg00570 and AtCg00580 and AtCg00690 and AtCg00700 | -
photosystem II | 2 H2O, water [chloroplast] + 4 H+, proton [chloroplast] + 4 Photon [chloroplast] + 2 Plastoquinone-9 [chloroplast] + 0.00847227 prot_G00024 [chloroplast] + 0.00585607 prot_G00137 [chloroplast] + 0.00852701 prot_G00232 [chloroplast] + 0.0043989 prot_G00284 [chloroplast] + 0.00411388 prot_G00503 [chloroplast] + 0.00354605 prot_G00579 [chloroplast] + 0.0105973 prot_G00800 [chloroplast] + 0.00334461 prot_G00816 [chloroplast] + 0.00747528 prot_G01199 [chloroplast] + 0.0033811 prot_G01568 [chloroplast] + 0.0162694 prot_G01576 [chloroplast] + 0.0266649 prot_G01696 [chloroplast] + 0.0118793 prot_G01761 [chloroplast] + 0.0144323 prot_P56761 [chloroplast] + 0.00342562 prot_P56779 [chloroplast] + 0.00150243 prot_P56781 [chloroplast] + 0.0025454 prot_P56782 [chloroplast] + 0.00239724 prot_P56790 [chloroplast] + 0.00163125 prot_P60129 [chloroplast] + 0.00139477 prot_P61839 [chloroplast] + 0.00161446 prot_P62095 [chloroplast] + 0.00152104 prot_P62100 [chloroplast] + 0.00138054 prot_P62109 [chloroplast] + 0.00172321 prot_P62113 [chloroplast] => O2, oxygen [chloroplast] + 4 H+, proton [thylakoidLumen] + 2 Plastoquinol-9 [chloroplast] | several | 1.10.3.9 | ATTanz_1_CG10590 and ATTanz_1_CG10730 and ATTanz_1_CG10940 and ATTanz_1_CG12230 and ATTanz_1_1G15490 and ATTanz_1_1G42390 and ATTanz_1_1G59910 and ATTanz_1_1G70640 and ATTanz_1_2G14190 and ATTanz_1_2G29960 and ATTanz_1_3G30260 and ATTanz_1_3G46540 and ATTanz_1_4G14150 and AtCg00070 and AtCg00080 and AtCg00220 and AtCg00270 and AtCg00300 and AtCg00550 and AtCg00560 and AtCg00570 and AtCg00580 and AtCg00690 and AtCg00700 | -
photosystem II | 2 H2O, water [chloroplast] + 4 H+, proton [chloroplast] + 4 Photon [chloroplast] + 2 Plastoquinone-9 [chloroplast] + 0.00847227 prot_G00024 [chloroplast] + 0.00585607 prot_G00137 [chloroplast] + 0.00852701 prot_G00232 [chloroplast] + 0.0043989 prot_G00284 [chloroplast] + 0.00411388 prot_G00503 [chloroplast] + 0.00354605 prot_G00579 [chloroplast] + 0.00334461 prot_G00816 [chloroplast] + 0.00721216 prot_G01079 [chloroplast] + 0.0106338 prot_G01365 [chloroplast] + 0.0118793 prot_G01575 [chloroplast] + 0.0266649 prot_G01619 [chloroplast] + 0.0170967 prot_G01731 [chloroplast] + 0.0033811 prot_G01765 [chloroplast] + 0.0144323 prot_P56761 [chloroplast] + 0.00342562 prot_P56779 [chloroplast] + 0.00150243 prot_P56781 [chloroplast] + 0.0025454 prot_P56782 [chloroplast] + 0.00239724 prot_P56790 [chloroplast] + 0.00163125 prot_P60129 [chloroplast] + 0.00139477 prot_P61839 [chloroplast] + 0.00161446 prot_P62095 [chloroplast] + 0.00152104 prot_P62100 [chloroplast] + 0.00138054 prot_P62109 [chloroplast] + 0.00172321 prot_P62113 [chloroplast] => O2, oxygen [chloroplast] + 4 H+, proton [thylakoidLumen] + 2 Plastoquinol-9 [chloroplast] | several | 1.10.3.9 | ATTanz_1_CG10110 and ATTanz_1_CG10500 and ATTanz_1_CG11360 and ATTanz_1_CG11450 and ATTanz_1_1G15490 and ATTanz_1_1G42390 and ATTanz_1_1G59910 and ATTanz_1_1G70640 and ATTanz_1_2G14190 and ATTanz_1_2G29960 and ATTanz_1_3G30260 and ATTanz_1_4G28350 and ATTanz_1_5G66040 and AtCg00070 and AtCg00080 and AtCg00220 and AtCg00270 and AtCg00300 and AtCg00550 and AtCg00560 and AtCg00570 and AtCg00580 and AtCg00690 and AtCg00700 | -
photosystem II | 2 H2O, water [chloroplast] + 4 H+, proton [chloroplast] + 4 Photon [chloroplast] + 2 Plastoquinone-9 [chloroplast] + 0.00847227 prot_G00024 [chloroplast] + 0.00585607 prot_G00137 [chloroplast] + 0.00852701 prot_G00232 [chloroplast] + 0.0043989 prot_G00284 [chloroplast] + 0.00411388 prot_G00503 [chloroplast] + 0.00354605 prot_G00579 [chloroplast] + 0.0105973 prot_G00800 [chloroplast] + 0.00334461 prot_G00816 [chloroplast] + 0.00747528 prot_G01199 [chloroplast] + 0.0033811 prot_G01568 [chloroplast] + 0.0162694 prot_G01576 [chloroplast] + 0.0266649 prot_G01698 [chloroplast] + 0.0118793 prot_G01761 [chloroplast] + 0.0144323 prot_P56761 [chloroplast] + 0.00342562 prot_P56779 [chloroplast] + 0.00150243 prot_P56781 [chloroplast] + 0.0025454 prot_P56782 [chloroplast] + 0.00239724 prot_P56790 [chloroplast] + 0.00163125 prot_P60129 [chloroplast] + 0.00139477 prot_P61839 [chloroplast] + 0.00161446 prot_P62095 [chloroplast] + 0.00152104 prot_P62100 [chloroplast] + 0.00138054 prot_P62109 [chloroplast] + 0.00172321 prot_P62113 [chloroplast] => O2, oxygen [chloroplast] + 4 H+, proton [thylakoidLumen] + 2 Plastoquinol-9 [chloroplast] | several | 1.10.3.9 | ATTanz_1_CG10540 and ATTanz_1_CG10730 and ATTanz_1_CG10940 and ATTanz_1_CG12230 and ATTanz_1_1G15490 and ATTanz_1_1G42390 and ATTanz_1_1G59910 and ATTanz_1_1G70640 and ATTanz_1_2G14190 and ATTanz_1_2G29960 and ATTanz_1_3G30260 and ATTanz_1_3G46540 and ATTanz_1_4G14150 and AtCg00070 and AtCg00080 and AtCg00220 and AtCg00270 and AtCg00300 and AtCg00550 and AtCg00560 and AtCg00570 and AtCg00580 and AtCg00690 and AtCg00700 | -

Subsystem: Lightreactions